One subsystem of AGORA2 Corynebacterium argentoratense CNM 46305 c1, a genome-scale metabolic model of Corynebacterium argentoratense CNM 46305 c1, version 2.01: 7 reactions and 8 genes.

1. Alanine Racemase, EC 5.1.1.1
   L-alanine <-> D-alanine  (cytosol)
   Genes: VE31_RS00135
   Rhea 20252; KEGG R00401; MetaNetX MNXR95693

2. D-alanine--D-alanine ligase (EC 6.3.2.4)
   2 D-alanine + ATP -> ADP + D-Alanyl-D-alanine + H+ + phosphate  (cytosol)
   MetaNetX MNXR614

3. L-Asparagine Amidohydrolase / Cyanoamino Acid Metabolism / Nitrogen Metabolism Ec:3.5.1.1 Ec:3.5.1.38
   L-asparagine + H2O -> L-aspartate + Ammonium  (cytosol)
   Genes: VE31_RS01120
   MetaNetX MNXR81754

4. Argininosuccinate Synthase, EC 6.3.4.5
   L-aspartate + ATP + L-citrulline -> AMP + N(omega)-(L-Arginino)succinate + H+ + Diphosphate  (cytosol)
   Genes: VE31_RS03540
   Rhea 10935; KEGG R01954; MetaNetX MNXR95949

5. Argininosuccinate Lyase, EC 4.3.2.1
   N(omega)-(L-Arginino)succinate <-> L-arginine + Fumarate  (cytosol)
   Genes: VE31_RS03535
   Rhea 24023; KEGG R01086; MetaNetX MNXR95948

6. L-aspartase, EC 4.3.1.1
   L-aspartate -> Fumarate + Ammonium  (cytosol)
   Genes: VE31_RS03720
   Rhea 16604; KEGG R00490; MetaNetX MNXR96099

7. Aspartate Transaminase, EC 2.6.1.1
   2-Oxoglutarate + L-aspartate <-> L-glutamate + Oxaloacetate  (cytosol)
   Genes: VE31_RS03530 or VE31_RS04295 or VE31_RS03520
   Rhea 21827; KEGG R00355; MetaNetX MNXR96079

Genes: VE31_RS00135, VE31_RS03535, VE31_RS03540, VE31_RS03720, VE31_RS03530, VE31_RS04295, VE31_RS03520, VE31_RS01120

Subsystem: Alanine and aspartate metabolism